Pentose phosphate pathway in Yarrowia lipolytica
Subsystem of v4.1.2 (Halion1/dFBA-Y.lipo), a genome-scale metabolic model of Yarrowia lipolytica. It holds 21 reactions and 20 genes.

1. D-fructose 1-phosphate D-glyceraldehyde-3-phosphate-lyase, EC 4.1.2.13
   D-fructose 1-phosphate <=> D-glyceraldehyde + dihydroxyacetone phosphate  (cytoplasm)
   Genes: YALI0E26004g
   KEGG R02568
   Note: Reaction included due to orthology and bidirectional BLAST with S. cerevisiae gene, added by getModelFromHomology

2. fructose-bisphosphate aldolase, EC 4.1.2.13
   D-fructose 1,6-bisphosphate <=> dihydroxyacetone phosphate + glyceraldehyde 3-phosphate  (cytoplasm)
   Genes: YALI0E26004g
   Evidence: PMID 8435847
   Note: Reaction included due to orthology and bidirectional BLAST with S. cerevisiae gene, added by getModelFromHomology

3. sedoheptulose 1,7-bisphosphate D-glyceraldehyde-3-phosphate-lyase, EC 4.1.2.13
   sedoheptulose 1,7-bisphosphate <=> D-erythrose 4-phosphate + dihydroxyacetone phosphate  (cytoplasm)
   Genes: YALI0E26004g
   KEGG R01829
   Note: Reaction included due to orthology and bidirectional BLAST with S. cerevisiae gene, added by getModelFromHomology

4. transaldolase, EC 2.2.1.2
   glyceraldehyde 3-phosphate + sedoheptulose 7-phosphate <=> D-erythrose 4-phosphate + D-fructose 6-phosphate  (cytoplasm)
   Genes: YALI0F15587g
   Evidence: PMID 8300619
   Note: Reaction included due to orthology and bidirectional BLAST with S. cerevisiae gene, added by getModelFromHomology

5. transketolase 2, EC 2.2.1.1
   D-erythrose 4-phosphate + D-xylulose 5-phosphate <=> D-fructose 6-phosphate + glyceraldehyde 3-phosphate  (cytoplasm)
   Genes: YALI0E06479g
   Note: Reaction included due to orthology and bidirectional BLAST with S. cerevisiae gene, added by getModelFromHomology

6. glucose-6-phosphate isomerase, EC 5.3.1.9
   D-glucose 6-phosphate <=> D-fructose 6-phosphate  (cytoplasm)
   Genes: YALI0F07711g
   Evidence: PMID 8435847
   KEGG R00771
   Note: Reaction included due to orthology and bidirectional BLAST with S. cerevisiae gene, added by getModelFromHomology

7. phosphofructokinase, EC 2.7.1.11
   ATP + D-fructose 6-phosphate => ADP + D-fructose 1,6-bisphosphate + H+  (cytoplasm)
   Genes: YALI0D16357g and YALI0D16357g
   Evidence: PMID 3007939
   KEGG R00756
   Note: Reaction included due to bidirectional BLAST with S. cerevisiae gene, added by getModelFromHomology

8. fructose-bisphosphatase, EC 3.1.3.11
   D-fructose 1,6-bisphosphate + H2O => D-fructose 6-phosphate + phosphate  (cytoplasm)
   Genes: YALI0A15972g
   KEGG R00762
   Note: Reaction included due to orthology and bidirectional BLAST with S. cerevisiae gene, added by getModelFromHomology

9. transketolase 1, EC 2.2.1.1
   D-xylulose 5-phosphate + ribose-5-phosphate <=> glyceraldehyde 3-phosphate + sedoheptulose 7-phosphate  (cytoplasm)
   Genes: YALI0E06479g
   Evidence: PMID 8268320
   Note: Reaction included due to orthology and bidirectional BLAST with S. cerevisiae gene, added by getModelFromHomology

10. phosphofructokinase (s7p), EC 2.7.1.11
   ATP + sedoheptulose 7-phosphate => ADP + H+ + sedoheptulose 1,7-bisphosphate  (cytoplasm)
   Genes: YALI0D16357g and YALI0D16357g
   KEGG R01843
   Note: Reaction included due to bidirectional BLAST with S. cerevisiae gene, added by getModelFromHomology

11. deoxyribokinase, EC 2.7.1.15
   ATP + 2-deoxy-D-ribose => ADP + H+ + 2-deoxy-D-ribose 5-phosphate  (cytoplasm)
   Genes: YALI0B14927g
   KEGG R02750
   Note: Reaction curated in iYali4.0

12. glucose 6-phosphate dehydrogenase, EC 1.1.1.49
   D-glucose 6-phosphate + NADP(+) => 6-O-phosphono-D-glucono-1,5-lactone + H+ + NADPH  (cytoplasm)
   Genes: YALI0E22649g
   Evidence: PMID 2269430
   KEGG R00835
   Note: Reaction included due to orthology and bidirectional BLAST with S. cerevisiae gene, added by getModelFromHomology

13. 6-phosphogluconolactonase, EC 3.1.1.31
   6-O-phosphono-D-glucono-1,5-lactone + H2O => 6-phospho-D-gluconate + H+  (cytoplasm)
   Genes: YALI0C19085g or YALI0E11671g
   Evidence: PMID 14454532
   KEGG R02035

14. phosphogluconate dehydrogenase, EC 1.1.1.44
   6-phospho-D-gluconate + NADP(+) => CO2 + D-ribulose 5-phosphate + NADPH  (cytoplasm)
   Genes: YALI0B15598g
   Evidence: PMID 24626
   KEGG R01528
   Note: Reaction included due to orthology and bidirectional BLAST with S. cerevisiae gene, added by getModelFromHomology

15. ribose-5-phosphate isomerase, EC 5.3.1.6
   D-ribulose 5-phosphate <=> ribose-5-phosphate  (cytoplasm)
   Genes: YALI0B06941g
   Evidence: PMID 9763699
   Note: Reaction included due to bidirectional BLAST with S. cerevisiae gene, added by getModelFromHomology

16. phosphopentomutase, EC 5.4.2.2, 5.4.2.7
   alpha-D-ribose 1-phosphate <=> ribose-5-phosphate  (cytoplasm)
   Genes: YALI0E02090g or YALI0E02244g
   Note: Reaction included due to orthology and bidirectional BLAST with S. cerevisiae gene, added by getModelFromHomology

17. phosphoribosylpyrophosphate synthetase, EC 2.7.6.1
   ATP + ribose-5-phosphate => AMP + H+ + PRPP  (cytoplasm)
   Genes: (YALI0E32351g and YALI0B00836g) or (YALI0F25047g and YALI0B13552g)
   Evidence: PMID 10212224
   Note: Reaction included due to orthology and bidirectional BLAST with S. cerevisiae gene, added by getModelFromHomology, manual curated grRules

18. ribulose 5-phosphate 3-epimerase, EC 5.1.3.1
   D-ribulose 5-phosphate <=> D-xylulose 5-phosphate  (cytoplasm)
   Genes: YALI0C11880g
   Evidence: PMID 9032985
   KEGG R01529
   Note: Reaction included due to orthology and bidirectional BLAST with S. cerevisiae gene, added by getModelFromHomology

19. phosphoglucomutase, EC 5.4.2.2
   D-glucose 6-phosphate <=> D-glucose 1-phosphate  (cytoplasm)
   Genes: YALI0E02090g
   Evidence: PMID 18042468, 8119301
   KEGG R08639
   Note: Reaction included due to orthology and bidirectional BLAST with S. cerevisiae gene, added by getModelFromHomology

20. ribokinase, EC 2.7.1.15
   ATP + D-ribose => ADP + H+ + ribose-5-phosphate  (cytoplasm)
   Genes: YALI0B14927g
   Evidence: PMID 1964349
   Note: Reaction curated in iYali4.0

21. ATP:D-Gluconate 6-phosphotransferase, EC 2.7.1.12
   ATP + D-gluconate => 6-phospho-D-gluconate + ADP + H+  (cytoplasm)
   Genes: YALI0F07821g
   Note: Reaction curated by previous model reconstruction (iNL895, iYL619_PCP, etc.)